# Biosynthesis of secondary metabolites - Halomonas qaidamensis (part 3 of 3)
KEGG pathway hqd01110
Organism: Halomonas qaidamensis (Prokaryotes > Bacteria > other Gammaproteobacteria > Halomonas)
Projected from a reference pathway through KEGG orthologs, so not all of it need apply to this organism.

Further reactions:
  Phosphatidyl-N-dimethylethanolamine <=> Phosphatidylcholine. S-Adenosyl-L-methionine + Phosphatidyl-N-dimethylethanolamine <=> S-Adenosyl-L-homocysteine + Phosphatidylcholine (R01320, EC 2.1.1.71). Catalysed by phosphatidylethanolamine/phosphatidyl-N-methylethanolamine N-methyltransferase: K1Y77_02980.
  ADP <=> ATP. ATP + NDP <=> ADP + Nucleoside triphosphate (R00331, EC 2.7.4.6). Catalysed by nucleoside-diphosphate kinase: ndk (K1Y77_03180).
  L-Glutamate 5-semialdehyde <=> L-Glutamyl 5-phosphate. L-Glutamate 5-semialdehyde + Orthophosphate + NADP+ <=> L-Glutamyl 5-phosphate + NADPH + H+ (R03313, EC 1.2.1.41). Catalysed by glutamate-5-semialdehyde dehydrogenase: K1Y77_06980.
  N-Acetyl-L-glutamate 5-semialdehyde <=> N-Acetyl-L-glutamate 5-phosphate. N-Acetyl-L-glutamate 5-semialdehyde + Orthophosphate + NADP+ <=> N-Acetyl-L-glutamate 5-phosphate + NADPH + H+ (R03443, EC 1.2.1.38). Catalysed by N-acetyl-gamma-glutamyl-phosphate reductase: argC (K1Y77_16920).
  S-Adenosylmethioninamine + Putrescine <=> Spermidine. S-Adenosylmethioninamine + Putrescine <=> 5'-Methylthioadenosine + Spermidine (R01920, EC 2.5.1.16). Catalysed by spermidine synthase: speE (K1Y77_15390).
  sn-Glycerol 3-phosphate <=> Glycerone phosphate. sn-Glycerol 3-phosphate + NAD+ <=> Glycerone phosphate + NADH + H+ (R00842, EC 1.1.1.94). Catalysed by glycerol-3-phosphate dehydrogenase (NAD(P)+): K1Y77_10325.
  sn-Glycerol 3-phosphate <=> Glycerone phosphate. sn-Glycerol 3-phosphate + NADP+ <=> Glycerone phosphate + NADPH + H+ (R00844, EC 1.1.1.94). Catalysed by glycerol-3-phosphate dehydrogenase (NAD(P)+): K1Y77_10325.
  sn-Glycerol 3-phosphate <=> Glycerone phosphate. sn-Glycerol 3-phosphate + FAD <=> Glycerone phosphate + FADH2 (R00848, EC 1.1.5.3). Catalysed by glycerol-3-phosphate dehydrogenase: K1Y77_09355.
  sn-Glycerol 3-phosphate <=> 1-Acyl-sn-glycerol 3-phosphate. Acyl phosphate + sn-Glycerol 3-phosphate <=> 1-Acyl-sn-glycerol 3-phosphate + Orthophosphate (R12241, EC 2.3.1.275). Catalysed by acyl phosphate:glycerol-3-phosphate acyltransferase: plsY (K1Y77_12880).
  D-Ribulose 5-phosphate <=> D-Xylulose 5-phosphate (R01529, EC 5.1.3.1). Catalysed by ribulose-phosphate 3-epimerase: rpe (K1Y77_05660).
  2-Polyprenyl-6-methoxyphenol <=> 2-Polyprenyl-6-methoxy-1,4-benzoquinone. 2-Polyprenyl-6-methoxyphenol + Oxygen <=> 2-Polyprenyl-6-methoxy-1,4-benzoquinone + H2O (R08773, EC 1.14.13.-). Catalysed by 2-octaprenyl-6-methoxyphenol hydroxylase: ubiH.
  2-Polyprenyl-6-methoxy-1,4-benzoquinone <=> 2-Polyprenyl-3-methyl-6-methoxy-1,4-benzoquinone. 2-Polyprenyl-6-methoxy-1,4-benzoquinone + S-Adenosyl-L-methionine <=> 2-Polyprenyl-3-methyl-6-methoxy-1,4-benzoquinone + S-Adenosyl-L-homocysteine (R08774). Catalysed by demethylmenaquinone methyltransferase / 2-methoxy-6-polyprenyl-1,4-benzoquinol methylase: ubiE.
  2-Polyprenyl-3-methyl-6-methoxy-1,4-benzoquinone <=> 2-Polyprenyl-3-methyl-5-hydroxy-6-methoxy-1,4-benzoquinone. 2-Polyprenyl-3-methyl-6-methoxy-1,4-benzoquinone + Reduced acceptor + Oxygen <=> 2-Polyprenyl-3-methyl-5-hydroxy-6-methoxy-1,4-benzoquinone + Acceptor + H2O (R08775, EC 1.14.13.-). Catalysed by 3-demethoxyubiquinol 3-hydroxylase: K1Y77_03370.
  D-Fructose 6-phosphate <=> D-Fructose 1,6-bisphosphate. ATP + D-Fructose 6-phosphate <=> ADP + D-Fructose 1,6-bisphosphate (R00756, EC 2.7.1.11). Catalysed by ATP-dependent phosphofructokinase / diphosphate-dependent phosphofructokinase: K1Y77_09100.
  D-Fructose 1,6-bisphosphate <=> Glycerone phosphate + D-Glyceraldehyde 3-phosphate (R01068, EC 4.1.2.13). Catalysed by fructose-bisphosphate aldolase, class II: fba (K1Y77_00240).
  D-Glyceraldehyde 3-phosphate <=> Glycerone phosphate (R01015, EC 5.3.1.1). Catalysed by triosephosphate isomerase (TIM): tpiA (K1Y77_01460).
  D-Glyceraldehyde 3-phosphate <=> 3-Phospho-D-glyceroyl phosphate. D-Glyceraldehyde 3-phosphate + Orthophosphate + NAD+ <=> 3-Phospho-D-glyceroyl phosphate + NADH + H+ (R01061, EC 1.2.1.12). Catalysed by glyceraldehyde 3-phosphate dehydrogenase (phosphorylating): gap (K1Y77_06495), K1Y77_07085.
  D-Glyceraldehyde 3-phosphate + D-Fructose 6-phosphate <=> D-Erythrose 4-phosphate + D-Xylulose 5-phosphate. D-Fructose 6-phosphate + D-Glyceraldehyde 3-phosphate <=> D-Erythrose 4-phosphate + D-Xylulose 5-phosphate (R01067, EC 2.2.1.1). Catalysed by transketolase: tkt (K1Y77_00265).
  D-Glyceraldehyde 3-phosphate + Sedoheptulose 7-phosphate <=> D-Xylulose 5-phosphate + D-Ribose 5-phosphate. Sedoheptulose 7-phosphate + D-Glyceraldehyde 3-phosphate <=> D-Ribose 5-phosphate + D-Xylulose 5-phosphate (R01641, EC 2.2.1.1). Catalysed by transketolase: tkt.
  D-Ribose 5-phosphate <=> 5-Phospho-alpha-D-ribose 1-diphosphate. ATP + D-Ribose 5-phosphate <=> AMP + 5-Phospho-alpha-D-ribose 1-diphosphate (R01049, EC 2.7.6.1). Catalysed by ribose-phosphate pyrophosphokinase: K1Y77_05475.
  D-Ribose 5-phosphate <=> D-Ribulose 5-phosphate (R01056, EC 5.3.1.6). Catalysed by ribose 5-phosphate isomerase A: rpiA (K1Y77_00090).
  D-Glyceraldehyde 3-phosphate + Sedoheptulose 7-phosphate <=> D-Erythrose 4-phosphate + D-Fructose 6-phosphate. Sedoheptulose 7-phosphate + D-Glyceraldehyde 3-phosphate <=> D-Erythrose 4-phosphate + D-Fructose 6-phosphate (R08575, EC 2.2.1.2). Catalysed by transaldolase: tal (K1Y77_05950).
  D-Fructose 6-phosphate <=> D-Fructose 1,6-bisphosphate. Diphosphate + D-Fructose 6-phosphate <=> Orthophosphate + D-Fructose 1,6-bisphosphate (R00764, EC 2.7.1.90). Catalysed by ATP-dependent phosphofructokinase / diphosphate-dependent phosphofructokinase: K1Y77_09100.
  2-Oxoadipate <=> Glutaryl-CoA. 2-Oxoadipate + CoA + NAD+ <=> Glutaryl-CoA + CO2 + NADH + H+ (R01933, EC 1.2.1.-). Catalysed by dihydrolipoyl dehydrogenase: lpdA, K1Y77_15060; 2-oxoglutarate dehydrogenase E2 component (dihydrolipoamide succinyltransferase): odhB.
  Glutaryl-CoA <=> Crotonoyl-CoA. Glutaryl-CoA + Electron-transferring flavoprotein <=> Crotonoyl-CoA + Reduced electron-transferring flavoprotein + CO2 (R02488, EC 1.3.8.6). Catalysed by glutaryl-CoA dehydrogenase: K1Y77_03420.
  Indole <=> L-Tryptophan. L-Serine + Indole <=> L-Tryptophan + H2O (R00674, EC 4.2.1.20). Catalysed by tryptophan synthase alpha chain: trpA; tryptophan synthase beta chain: trpB.
  S-Adenosyl-L-methionine <=> S-Adenosylmethioninamine. S-Adenosyl-L-methionine + H+ <=> S-Adenosylmethioninamine + CO2 (R00178, EC 4.1.1.50). Catalysed by S-adenosylmethionine decarboxylase: speD (K1Y77_12945).
  Urea <=> Urea-1-carboxylate. ATP + Urea + HCO3- <=> ADP + Orthophosphate + Urea-1-carboxylate (R00774, EC 6.3.4.6). Catalysed by urea/guanidine carboxylase: uca (K1Y77_10500).
  Urea-1-carboxylate <=> CO2. Urea-1-carboxylate + H2O <=> 2 CO2 + 2 Ammonia (R00005, EC 3.5.1.54). Catalysed by allophanate hydrolase: atzF (K1Y77_10515).
  L-Arginine <=> Agmatine. L-Arginine <=> Agmatine + CO2 (R00566, EC 4.1.1.19). Catalysed by arginine decarboxylase: speA (K1Y77_02560).
  Agmatine <=> Putrescine. Agmatine + H2O <=> Putrescine + Urea (R01157, EC 3.5.3.11). Catalysed by agmatinase: speB (K1Y77_14435).
  Prephenate <=> 3-(4-Hydroxyphenyl)pyruvate. Prephenate + NAD+ <=> 3-(4-Hydroxyphenyl)pyruvate + CO2 + NADH + H+ (R01728, EC 1.3.1.12). Catalysed by cyclohexadieny/prephenate dehydrogenase / 3-phosphoshikimate 1-carboxyvinyltransferase: K1Y77_08965.
  Isocitrate <=> 2-Oxoglutarate. Isocitrate + NAD+ <=> 2-Oxoglutarate + CO2 + NADH + H+ (R00709, EC 1.1.1.41). Catalysed by isocitrate dehydrogenase (NAD+): K1Y77_13080.
  Isocitrate <=> Oxalosuccinate. Isocitrate + NADP+ <=> Oxalosuccinate + NADPH + H+ (R01899, EC 1.1.1.42). Catalysed by isocitrate dehydrogenase: K1Y77_05025.
  Oxalosuccinate <=> 2-Oxoglutarate. Oxalosuccinate <=> 2-Oxoglutarate + CO2 (R00268, EC 1.1.1.42). Catalysed by isocitrate dehydrogenase: K1Y77_05025.
  (S)-Malate <=> Fumarate. (S)-Malate <=> Fumarate + H2O (R01082, EC 4.2.1.2). Catalysed by fumarate hydratase, class I: K1Y77_08610; fumarate hydratase, class II: K1Y77_07350.
  D-Glucose 1-phosphate <=> alpha-D-Glucose 6-phosphate (R00959, EC 5.4.2.2). Catalysed by phosphoglucomutase: pgm (K1Y77_11080); phosphomannomutase / phosphoglucomutase: K1Y77_02280.
  alpha-D-Glucose 6-phosphate <=> beta-D-Glucose 6-phosphate (R02739, EC 5.1.3.15, 5.3.1.9). Catalysed by glucose-6-phosphate 1-epimerase: K1Y77_04915; glucose-6-phosphate isomerase: pgi (K1Y77_06460), pgi (K1Y77_10590), pgi (K1Y77_11075).
  beta-D-Glucose 6-phosphate <=> D-Glucono-1,5-lactone 6-phosphate. beta-D-Glucose 6-phosphate + NADP+ <=> D-Glucono-1,5-lactone 6-phosphate + NADPH + H+ (R02736, EC 1.1.1.363, 1.1.1.49). Catalysed by glucose-6-phosphate 1-dehydrogenase: zwf (K1Y77_06620).
  D-Glucono-1,5-lactone 6-phosphate <=> 6-Phospho-D-gluconate. D-Glucono-1,5-lactone 6-phosphate + H2O <=> 6-Phospho-D-gluconate (R02035, EC 3.1.1.31). Catalysed by 6-phosphogluconolactonase: pgl (K1Y77_06625).
  beta-D-Glucose 6-phosphate <=> D-Glucono-1,5-lactone 6-phosphate. beta-D-Glucose 6-phosphate + NAD+ <=> D-Glucono-1,5-lactone 6-phosphate + NADH + H+ (R10907, EC 1.1.1.363). Catalysed by glucose-6-phosphate 1-dehydrogenase: zwf.
  alpha-D-Glucose 6-phosphate <=> beta-D-Fructose 6-phosphate (R02740, EC 5.3.1.9). Catalysed by glucose-6-phosphate isomerase: pgi.
  alpha-D-Glucose 6-phosphate <=> D-Fructose 6-phosphate (R13199, EC 5.3.1.9). Catalysed by glucose-6-phosphate isomerase: pgi.
  D-Glucose 1-phosphate <=> D-Glucose 6-phosphate (R08639, EC 5.4.2.2). Catalysed by phosphoglucomutase: pgm; phosphomannomutase / phosphoglucomutase: K1Y77_02280.
  D-Glucose 6-phosphate <=> D-Glucose. ATP + D-Glucose <=> ADP + D-Glucose 6-phosphate (R00299, EC 2.7.1.2). Catalysed by glucokinase: glk (K1Y77_06650).
  D-Gluconic acid <=> 6-Phospho-D-gluconate. ATP + D-Gluconic acid <=> ADP + 6-Phospho-D-gluconate (R01737, EC 2.7.1.12). Catalysed by gluconokinase: K1Y77_04630.
  D-Glucose <=> D-Glucono-1,5-lactone. D-Glucose + Ubiquinone <=> D-Glucono-1,5-lactone + Ubiquinol (R06620, EC 1.1.5.2). Catalysed by quinoprotein glucose dehydrogenase: K1Y77_03925.
  D-Glucose 6-phosphate <=> D-Fructose 6-phosphate (R00771, EC 5.3.1.9). Catalysed by glucose-6-phosphate isomerase: pgi.
  1D-myo-Inositol 3-phosphate <=> myo-Inositol. 1D-myo-Inositol 3-phosphate + H2O <=> myo-Inositol + Orthophosphate (R01187, EC 3.1.3.25). Catalysed by myo-inositol-1(or 4)-monophosphatase: K1Y77_03210, K1Y77_08895.
  L-Homoserine <=> O-Succinyl-L-homoserine. Succinyl-CoA + L-Homoserine <=> CoA + O-Succinyl-L-homoserine (R01777, EC 2.3.1.46). Catalysed by homoserine O-acetyltransferase/O-succinyltransferase: K1Y77_01595, K1Y77_03365.
  Succinate <=> Succinyl-CoA. ATP + Succinate + CoA <=> ADP + Orthophosphate + Succinyl-CoA (R00405, EC 6.2.1.5). Catalysed by succinyl-CoA synthetase alpha subunit: sucD (K1Y77_04835); succinyl-CoA synthetase beta subunit: sucC (K1Y77_04830).
  Succinate <=> Fumarate. Quinone + Succinate <=> Hydroquinone + Fumarate (R02164, EC 1.3.5.1). Catalysed by succinate dehydrogenase flavoprotein subunit: sdhA (K1Y77_04805); succinate dehydrogenase iron-sulfur subunit: K1Y77_04810; succinate dehydrogenase cytochrome b subunit: sdhC (K1Y77_04795); succinate dehydrogenase membrane anchor subunit: sdhD (K1Y77_04800).
  L-Threonine <=> Glycine. L-Threonine <=> Glycine + Acetaldehyde (R00751, EC 4.1.2.48). Catalysed by threonine aldolase: ltaE (K1Y77_03990), K1Y77_11895.
  L-Threonine <=> 2-Oxobutanoate. L-Threonine <=> 2-Oxobutanoate + Ammonia (R00996, EC 4.3.1.19). Catalysed by threonine dehydratase: ilvA.
  Fe-coproporphyrin III <=> Coproporphyrin III. Fe-coproporphyrin III + 2 H+ <=> Coproporphyrin III + Fe2+ (R11329, EC 4.99.1.9). Catalysed by protoporphyrin/coproporphyrin ferrochelatase: hemH.
  Aminofructose 6-phosphate <=> Iminoerythrose 4-phosphate. Aminofructose 6-phosphate + D-Ribose 5-phosphate <=> Iminoerythrose 4-phosphate + Sedoheptulose 7-phosphate (R06590, EC 2.2.1.1). Catalysed by transketolase: tkt.
  AMP <=> ADP. ATP + AMP <=> 2 ADP (R00127, EC 2.7.4.3). Catalysed by adenylate kinase: adk (K1Y77_13605).
  IMP <=> 1-(5'-Phosphoribosyl)-5-formamido-4-imidazolecarboxamide. IMP + H2O <=> 1-(5'-Phosphoribosyl)-5-formamido-4-imidazolecarboxamide (R01127, EC 3.5.4.10). Catalysed by phosphoribosylaminoimidazolecarboxamide formyltransferase / IMP cyclohydrolase: purH (K1Y77_09145).
  IMP <=> Xanthosine 5'-phosphate. IMP + NAD+ + H2O <=> Xanthosine 5'-phosphate + NADH + H+ (R01130, EC 1.1.1.205). Catalysed by IMP dehydrogenase: guaB (K1Y77_03750).
  Xanthosine 5'-phosphate <=> Xanthine. Xanthosine 5'-phosphate + Diphosphate <=> Xanthine + 5-Phospho-alpha-D-ribose 1-diphosphate (R02142, EC 2.4.2.22, 2.4.2.8). Catalysed by hypoxanthine phosphoribosyltransferase: K1Y77_07475; xanthine phosphoribosyltransferase: gpt (K1Y77_07405).
  Xanthosine 5'-phosphate <=> Xanthosine. Xanthosine 5'-phosphate + H2O <=> Xanthosine + Orthophosphate (R02719, EC 3.1.3.5). Catalysed by 5'/3'-nucleotidase: surE (K1Y77_12980).
  Xanthosine <=> Xanthine. Xanthosine + Orthophosphate <=> Xanthine + alpha-D-Ribose 1-phosphate (R02297, EC 2.4.2.1). Catalysed by purine-nucleoside phosphorylase: deoD (K1Y77_04300).
  L-Asparagine <=> L-Aspartate. L-Asparagine + H2O <=> L-Aspartate + Ammonia (R00485, EC 3.5.1.1). Catalysed by L-asparaginase: K1Y77_07555, K1Y77_13205.
  Sulfate <=> Adenylyl sulfate. ATP + Sulfate <=> Diphosphate + Adenylyl sulfate (R00529, EC 2.7.7.4). Catalysed by sulfate adenylyltransferase subunit 1: cysN (K1Y77_10635); sulfate adenylyltransferase subunit 2: cysD (K1Y77_10640).
  N-Acetylornithine <=> L-Ornithine. N-Acetylornithine + H2O <=> Acetate + L-Ornithine (R00669, EC 3.5.1.16). Catalysed by acetylornithine deacetylase: argE (K1Y77_01250), K1Y77_01305.
  Ethanol <=> Acetaldehyde. Ethanol + NADP+ <=> Acetaldehyde + NADPH + H+ (R00746, EC 1.1.1.2). Catalysed by alcohol dehydrogenase (NADP+): K1Y77_12185.
  Ethanol <=> Acetaldehyde. Ethanol + NAD+ <=> Acetaldehyde + NADH + H+ (R00754, EC 1.1.1.1). Catalysed by S-(hydroxymethyl)glutathione dehydrogenase / alcohol dehydrogenase: K1Y77_12830; alcohol dehydrogenase, propanol-preferring: adhP (K1Y77_13265); alcohol / (R,R)-butanediol / aldehyde dehydrogenase: K1Y77_04390.
  5-Phosphoribosylamine <=> 5-Phospho-alpha-D-ribose 1-diphosphate. 5-Phosphoribosylamine + Diphosphate + L-Glutamate <=> L-Glutamine + 5-Phospho-alpha-D-ribose 1-diphosphate + H2O (R01072, EC 2.4.2.14). Catalysed by amidophosphoribosyltransferase: purF (K1Y77_07260).
  L-Leucine <=> 4-Methyl-2-oxopentanoate. L-Leucine + 2-Oxoglutarate <=> 4-Methyl-2-oxopentanoate + L-Glutamate (R01090, EC 2.6.1.42). Catalysed by branched-chain amino acid aminotransferase: K1Y77_02900, K1Y77_03275.
  Butanoyl-CoA <=> Crotonoyl-CoA. Butanoyl-CoA + NAD+ <=> Crotonoyl-CoA + NADH + H+ (R01171, EC 1.3.1.44). Catalysed by enoyl-[acyl-carrier protein] reductase / trans-2-enoyl-CoA reductase (NAD+): K1Y77_12395.
  beta-D-Glucose <=> beta-D-Glucose 6-phosphate. ATP + beta-D-Glucose <=> ADP + beta-D-Glucose 6-phosphate (R01600, EC 2.7.1.2). Catalysed by glucokinase: glk.
  Apo-[acyl-carrier protein] <=> Acyl-carrier protein. CoA + Apo-[acyl-carrier protein] <=> Adenosine 3',5'-bisphosphate + Acyl-carrier protein (R01625, EC 2.7.8.7). Catalysed by holo-[acyl-carrier protein] synthase: acpS (K1Y77_09670).
  alpha-D-Glucose <=> alpha-D-Glucose 6-phosphate. ATP + alpha-D-Glucose <=> ADP + alpha-D-Glucose 6-phosphate (R01786, EC 2.7.1.2). Catalysed by glucokinase: glk.
  (S)-3-Hydroxybutanoyl-CoA <=> Acetoacetyl-CoA. (S)-3-Hydroxybutanoyl-CoA + NAD+ <=> Acetoacetyl-CoA + NADH + H+ (R01975, EC 1.1.1.35). Catalysed by 3-hydroxyacyl-CoA dehydrogenase / enoyl-CoA hydratase / 3-hydroxybutyryl-CoA epimerase / enoyl-CoA isomerase: fadB (K1Y77_06180).
  N-Acetylornithine <=> N-Acetyl-L-glutamate 5-semialdehyde. N-Acetylornithine + 2-Oxoglutarate <=> N-Acetyl-L-glutamate 5-semialdehyde + L-Glutamate (R02283, EC 2.6.1.11). Catalysed by acetylornithine/N-succinyldiaminopimelate aminotransferase: K1Y77_12380.
  (R,R)-Butane-2,3-diol <=> (R)-Acetoin. (R,R)-Butane-2,3-diol + NAD+ <=> (R)-Acetoin + NADH + H+ (R02946, EC 1.1.1.4). Catalysed by (R,R)-butanediol dehydrogenase / meso-butanediol dehydrogenase / diacetyl reductase: K1Y77_06905; meso-butanediol dehydrogenase / (S,S)-butanediol dehydrogenase / diacetyl reductase: K1Y77_14570; alcohol / (R,R)-butanediol / aldehyde dehydrogenase: K1Y77_04390.
  (S)-3-Hydroxybutanoyl-CoA <=> Crotonoyl-CoA. (S)-3-Hydroxybutanoyl-CoA <=> Crotonoyl-CoA + H2O (R03026, EC 4.2.1.150, 4.2.1.17). Catalysed by enoyl-CoA hydratase: K1Y77_14835; short-chain-enoyl-CoA hydratase: K1Y77_04550; 3-hydroxyacyl-CoA dehydrogenase / enoyl-CoA hydratase / 3-hydroxybutyryl-CoA epimerase / enoyl-CoA isomerase: fadB.
  Links (S)-2-Methylbutanoyl-CoA and CoA. (S)-2-Methylbutanoyl-CoA + Enzyme N6-(dihydrolipoyl)lysine <=> CoA + [Dihydrolipoyllysine-residue (2-methylpropanoyl)transferase] S-(2-methylbutanoyl)dihydrolipoyllysine (R03174, EC 2.3.1.168). Catalysed by 2-oxoisovalerate dehydrogenase E2 component (dihydrolipoyl transacylase): K1Y77_07880.
  (S,S)-Butane-2,3-diol <=> (S)-Acetoin. (S,S)-Butane-2,3-diol + NAD+ <=> (S)-Acetoin + NADH + H+ (R03707, EC 1.1.1.76). Catalysed by meso-butanediol dehydrogenase / (S,S)-butanediol dehydrogenase / diacetyl reductase: K1Y77_14570.
  5-Phosphoribosylamine <=> 5'-Phosphoribosylglycinamide. ATP + 5-Phosphoribosylamine + Glycine <=> ADP + Orthophosphate + 5'-Phosphoribosylglycinamide (R04144, EC 6.3.4.13). Catalysed by phosphoribosylamine---glycine ligase: purD (K1Y77_11715).
  5'-Phosphoribosylglycinamide <=> 5'-Phosphoribosyl-N-formylglycinamide. 10-Formyltetrahydrofolate + 5'-Phosphoribosylglycinamide <=> Tetrahydrofolate + 5'-Phosphoribosyl-N-formylglycinamide (R04325, EC 2.1.2.2). Catalysed by phosphoribosylglycinamide formyltransferase 1: purN (K1Y77_07325).
  5'-Phosphoribosyl-N-formylglycinamide <=> 2-(Formamido)-N1-(5'-phosphoribosyl)acetamidine. ATP + 5'-Phosphoribosyl-N-formylglycinamide + L-Glutamine + H2O <=> ADP + Orthophosphate + 2-(Formamido)-N1-(5'-phosphoribosyl)acetamidine + L-Glutamate (R04463, EC 6.3.5.3). Catalysed by phosphoribosylformylglycinamidine synthase: purL (K1Y77_13755).
  2-(Formamido)-N1-(5'-phosphoribosyl)acetamidine <=> Aminoimidazole ribotide. ATP + 2-(Formamido)-N1-(5'-phosphoribosyl)acetamidine <=> ADP + Orthophosphate + Aminoimidazole ribotide (R04208, EC 6.3.3.1). Catalysed by phosphoribosylformylglycinamidine cyclo-ligase: purM (K1Y77_07330).
  Aminoimidazole ribotide <=> 5-Carboxyamino-1-(5-phospho-D-ribosyl)imidazole. ATP + Aminoimidazole ribotide + HCO3- <=> ADP + Orthophosphate + 5-Carboxyamino-1-(5-phospho-D-ribosyl)imidazole (R07404, EC 6.3.4.18). Catalysed by 5-(carboxyamino)imidazole ribonucleotide synthase: K1Y77_12000.
  5-Carboxyamino-1-(5-phospho-D-ribosyl)imidazole <=> 1-(5-Phospho-D-ribosyl)-5-amino-4-imidazolecarboxylate (R07405, EC 5.4.99.18). Catalysed by 5-(carboxyamino)imidazole ribonucleotide mutase: purE (K1Y77_12005).
  1-(5-Phospho-D-ribosyl)-5-amino-4-imidazolecarboxylate <=> 1-(5'-Phosphoribosyl)-5-amino-4-(N-succinocarboxamide)-imidazole. ATP + 1-(5-Phospho-D-ribosyl)-5-amino-4-imidazolecarboxylate + L-Aspartate <=> ADP + Orthophosphate + 1-(5'-Phosphoribosyl)-5-amino-4-(N-succinocarboxamide)-imidazole (R04591, EC 6.3.2.6). Catalysed by phosphoribosylaminoimidazole-succinocarboxamide synthase: K1Y77_13680.
  1-(5'-Phosphoribosyl)-5-amino-4-(N-succinocarboxamide)-imidazole <=> 1-(5'-Phosphoribosyl)-5-amino-4-imidazolecarboxamide. 1-(5'-Phosphoribosyl)-5-amino-4-(N-succinocarboxamide)-imidazole <=> Fumarate + 1-(5'-Phosphoribosyl)-5-amino-4-imidazolecarboxamide (R04559, EC 4.3.2.2). Catalysed by adenylosuccinate lyase: purB (K1Y77_05000).
  1-(5'-Phosphoribosyl)-5-amino-4-imidazolecarboxamide <=> 1-(5'-Phosphoribosyl)-5-formamido-4-imidazolecarboxamide. 10-Formyltetrahydrofolate + 1-(5'-Phosphoribosyl)-5-amino-4-imidazolecarboxamide <=> Tetrahydrofolate + 1-(5'-Phosphoribosyl)-5-formamido-4-imidazolecarboxamide (R04560, EC 2.1.2.3). Catalysed by phosphoribosylaminoimidazolecarboxamide formyltransferase / IMP cyclohydrolase: purH.
  (2S,3S)-3-Hydroxy-2-methylbutanoyl-CoA <=> 2-Methylacetoacetyl-CoA. (2S,3S)-3-Hydroxy-2-methylbutanoyl-CoA + NAD+ <=> 2-Methylacetoacetyl-CoA + NADH + H+ (R04203, EC 1.1.1.35). Catalysed by 3-hydroxyacyl-CoA dehydrogenase / enoyl-CoA hydratase / 3-hydroxybutyryl-CoA epimerase / enoyl-CoA isomerase: fadB.
  (2S,3S)-3-Hydroxy-2-methylbutanoyl-CoA <=> 2-Methylbut-2-enoyl-CoA. (2S,3S)-3-Hydroxy-2-methylbutanoyl-CoA <=> 2-Methylbut-2-enoyl-CoA + H2O (R04204, EC 4.2.1.17). Catalysed by enoyl-CoA hydratase: K1Y77_14835; 3-hydroxyacyl-CoA dehydrogenase / enoyl-CoA hydratase / 3-hydroxybutyryl-CoA epimerase / enoyl-CoA isomerase: fadB.
  2-Octaprenyl-6-methoxy-1,4-benzoquinone <=> 2-Octaprenyl-3-methyl-6-methoxy-1,4-benzoquinone. 2-Octaprenyl-6-methoxy-1,4-benzoquinone + S-Adenosyl-L-methionine <=> 2-Octaprenyl-3-methyl-6-methoxy-1,4-benzoquinone + S-Adenosyl-L-homocysteine (R04990). Catalysed by demethylmenaquinone methyltransferase / 2-methoxy-6-polyprenyl-1,4-benzoquinol methylase: ubiE.
  Ethanol <=> Acetaldehyde. Ethanol + 2 Ferricytochrome c <=> 2 Ferrocytochrome c + Acetaldehyde + 2 H+ (R05198, EC 1.1.2.8). Catalysed by alcohol dehydrogenase (cytochrome c): K1Y77_14385.
  2-Octaprenyl-3-methyl-5-hydroxy-6-methoxy-1,4-benzoquinone <=> Ubiquinone-8. 2-Octaprenyl-3-methyl-5-hydroxy-6-methoxy-1,4-benzoquinone + S-Adenosyl-L-methionine <=> Ubiquinone-8 + S-Adenosyl-L-homocysteine (R05614, EC 2.1.1.64). Catalysed by 2-polyprenyl-6-hydroxyphenyl methylase / 3-demethylubiquinone-9 3-methyltransferase: ubiG.
  meso-2,3-Butanediol <=> (S)-Acetoin. meso-2,3-Butanediol + NAD+ <=> (S)-Acetoin + NADH + H+ (R10504, EC 1.1.1.-). Catalysed by (R,R)-butanediol dehydrogenase / meso-butanediol dehydrogenase / diacetyl reductase: K1Y77_06905.
  meso-2,3-Butanediol <=> (R)-Acetoin. meso-2,3-Butanediol + NAD+ <=> (R)-Acetoin + NADH + H+ (R10505, EC 1.1.1.-). Catalysed by meso-butanediol dehydrogenase / (S,S)-butanediol dehydrogenase / diacetyl reductase: K1Y77_14570.
  UDP-glucose <=> D-Glucose 1-phosphate. UTP + D-Glucose 1-phosphate <=> Diphosphate + UDP-glucose (R00289, EC 2.7.7.9). Catalysed by UTP--glucose-1-phosphate uridylyltransferase: K1Y77_11070.
  D-Fructose <=> D-Fructose 6-phosphate. ATP + D-Fructose <=> ADP + D-Fructose 6-phosphate (R00760, EC 2.7.1.4). Catalysed by fructokinase: K1Y77_06640.
  Sucrose <=> D-Fructose. Sucrose + H2O <=> D-Fructose + D-Glucose (R00801, EC 3.2.1.20). Catalysed by alpha-glucosidase: K1Y77_06510, K1Y77_06540.
  (S)-3-Methyl-2-oxopentanoic acid + Enzyme N6-(lipoyl)lysine <=> [Dihydrolipoyllysine-residue (2-methylpropanoyl)transferase] S-(2-methylbutanoyl)dihydrolipoyllysine + CO2 (R04225, EC 1.2.4.4). Catalysed by 2-oxoisovalerate dehydrogenase E1 component subunit alpha: K1Y77_07870; 2-oxoisovalerate dehydrogenase E1 component subunit beta: K1Y77_07875.
  Enzyme N6-(dihydrolipoyl)lysine + NAD+ <=> Enzyme N6-(lipoyl)lysine + NADH + H+ (R07618, EC 1.8.1.4). Catalysed by dihydrolipoyl dehydrogenase: lpdA, K1Y77_15060.

Other genes on the map:
  plsX (K1Y77_09885): phosphate acyltransferase PlsX [K03621; EC 2.3.1.274]
  K1Y77_09980: carbon-nitrogen hydrolase [K12251; EC 3.5.1.53]
  K1Y77_01800: SCP2 sterol-binding domain-containing protein [K24843]

Modules complete in this genome:
  Valine/isoleucine biosynthesis, pyruvate => valine / 2-oxobutanoate => isoleucine (M00019)
  Shikimate pathway, phosphoenolpyruvate + erythrose-4P => chorismate (M00022)
  Tryptophan biosynthesis, chorismate => tryptophan (M00023)
  Riboflavin biosynthesis, plants and bacteria, GTP => riboflavin/FMN/FAD (M00125)
  Histidine biosynthesis, PRPP => histidine (M00026)
  Glyoxylate cycle (M00012)
  Ubiquinone biosynthesis, prokaryotes, chorismate (+ polyprenyl-PP) => ubiquinol (M00117)
  Pantothenate biosynthesis, valine/L-aspartate => pantothenate (M00119)
  Threonine biosynthesis, aspartate => homoserine => threonine (M00018)
  Heme biosynthesis, plants and bacteria, glutamate => heme (M00121)
  Leucine biosynthesis, 2-oxoisovalerate => 2-oxoisocaproate (M00432)
  dTDP-L-Rha biosynthesis, Glc-1P => dTDP-L-Rha (M00793)
  Ubiquinone biosynthesis, O2-independent, prokaryotes, chorismate (+ polyprenyl-PP) => ubiquinol (M00989)

Related pathways:
  Glycolysis / Gluconeogenesis; Citrate cycle (TCA cycle); Pentose phosphate pathway; Ubiquinone and other terpenoid-quinone biosynthesis; Arginine biosynthesis; Purine metabolism; Alanine, aspartate and glutamate metabolism; Glycine, serine and threonine metabolism; Monobactam biosynthesis; Cysteine and methionine metabolism; Valine, leucine and isoleucine degradation; Valine, leucine and isoleucine biosynthesis; Lysine biosynthesis; Carbapenem biosynthesis; Histidine metabolism; Tryptophan metabolism; Phenylalanine, tyrosine and tryptophan biosynthesis; Novobiocin biosynthesis; Phosphonate and phosphinate metabolism; Cyanoamino acid metabolism; Starch and sucrose metabolism; Streptomycin biosynthesis; Polyketide sugar unit biosynthesis; Acarbose and validamycin biosynthesis; Glycerophospholipid metabolism; alpha-Linolenic acid metabolism; Glyoxylate and dicarboxylate metabolism; Butanoate metabolism; Riboflavin metabolism; Pantothenate and CoA biosynthesis; Porphyrin metabolism; Terpenoid backbone biosynthesis; Biosynthesis of various plant secondary metabolites
